A KEGG organism pathway
Organism: Proteus mirabilis HI4320 (Prokaryotes > Bacteria > Enterobacteria > Proteus)
Projected from a reference pathway through KEGG orthologs, so not all of it need apply to this organism.

## Reaction sequence 1
1. 5-Phospho-alpha-D-ribose 1-diphosphate <=> 1-(5-Phospho-D-ribosyl)-ATP. 1-(5-Phospho-D-ribosyl)-ATP + Diphosphate <=> ATP + 5-Phospho-alpha-D-ribose 1-diphosphate (R01071, EC 2.4.2.17). Catalysed by ATP phosphoribosyltransferase: hisG (PMI0665).
2. 1-(5-Phospho-D-ribosyl)-ATP => Phosphoribosyl-AMP. 1-(5-Phospho-D-ribosyl)-ATP + H2O <=> Phosphoribosyl-AMP + Diphosphate (R04035, EC 3.6.1.31). Catalysed by phosphoribosyl-AMP cyclohydrolase / phosphoribosyl-ATP pyrophosphohydrolase: hisI (PMI0658).
3. Phosphoribosyl-AMP => 5-(5-Phospho-D-ribosylaminoformimino)-1-(5-phosphoribosyl)-imidazole-4-carboxamide. Phosphoribosyl-AMP + H2O <=> 5-(5-Phospho-D-ribosylaminoformimino)-1-(5-phosphoribosyl)-imidazole-4-carboxamide (R04037, EC 3.5.4.19). Catalysed by phosphoribosyl-AMP cyclohydrolase / phosphoribosyl-ATP pyrophosphohydrolase: hisI.
4. 5-(5-Phospho-D-ribosylaminoformimino)-1-(5-phosphoribosyl)-imidazole-4-carboxamide <=> N-(5'-Phospho-D-1'-ribulosylformimino)-5-amino-1-(5''-phospho-D-ribosyl)-4-imidazolecarboxamide (R04640, EC 5.3.1.16). Catalysed by phosphoribosylformimino-5-aminoimidazole carboxamide ribotide isomerase: hisA (PMI0660).
5. N-(5'-Phospho-D-1'-ribulosylformimino)-5-amino-1-(5''-phospho-D-ribosyl)-4-imidazolecarboxamide => D-erythro-1-(Imidazol-4-yl)glycerol 3-phosphate. N-(5'-Phospho-D-1'-ribulosylformimino)-5-amino-1-(5''-phospho-D-ribosyl)-4-imidazolecarboxamide + L-Glutamine <=> D-erythro-1-(Imidazol-4-yl)glycerol 3-phosphate + 1-(5'-Phosphoribosyl)-5-amino-4-imidazolecarboxamide + L-Glutamate (R04558, EC 4.3.2.10). Catalysed by imidazole glycerol-phosphate synthase subunit HisF: hisF (PMI0659); imidazole glycerol-phosphate synthase subunit HisH: hisH (PMI0661).
6. D-erythro-1-(Imidazol-4-yl)glycerol 3-phosphate => 3-(Imidazol-4-yl)-2-oxopropyl phosphate. D-erythro-1-(Imidazol-4-yl)glycerol 3-phosphate <=> 3-(Imidazol-4-yl)-2-oxopropyl phosphate + H2O (R03457, EC 4.2.1.19). Catalysed by imidazoleglycerol-phosphate dehydratase / histidinol-phosphatase: hisB (PMI0662).
7. 3-(Imidazol-4-yl)-2-oxopropyl phosphate <=> L-Histidinol phosphate. L-Histidinol phosphate + 2-Oxoglutarate <=> 3-(Imidazol-4-yl)-2-oxopropyl phosphate + L-Glutamate (R03243, EC 2.6.1.9). Catalysed by histidinol-phosphate aminotransferase: hisC (PMI0663), PMI1463.
8. L-Histidinol phosphate => L-Histidinol. L-Histidinol phosphate + H2O <=> L-Histidinol + Orthophosphate (R03013, EC 3.1.3.15). Catalysed by imidazoleglycerol-phosphate dehydratase / histidinol-phosphatase: hisB.
9. L-Histidinol => L-Histidinal. L-Histidinol + NAD+ <=> L-Histidinal + NADH + H+ (R03012, EC 1.1.1.23). Catalysed by histidinol dehydrogenase: hisD (PMI0664).
10. L-Histidinal => L-Histidine. L-Histidinal + H2O + NAD+ <=> L-Histidine + NADH + H+ (R01163, EC 1.1.1.23). Catalysed by histidinol dehydrogenase: hisD.

## Further reactions
* Imidazole-4-acetaldehyde => Imidazole-4-acetate. Imidazole-4-acetaldehyde + NAD+ + H2O <=> Imidazole-4-acetate + NADH + H+ (R04065, EC 1.2.1.3). Catalysed by aldehyde dehydrogenase (NAD+): aldB (PMI2113).

Name of this pathway: Histidine metabolism - Proteus mirabilis HI4320
KEGG pathway pmr00340
Class: Metabolism > Amino acid metabolism

## Modules complete in this genome
* Histidine biosynthesis, PRPP => histidine (M00026)
